spermidine biosynthesis I in Roseicyclus elongatus
Subsystem of Roseibacterium-elongatum (paromita98/RECONSTRUCTION-OF-GENOME-SCALE-METABOLIC-MODEL), a genome-scale metabolic model of Roseicyclus elongatus. It holds 4 reactions and 1 gene.

reaction | equation | compartment | EC | gene rule | PMID
S-adenosyl-L-methionine carboxy-lyase [(5-deoxy-5-adenosyl)(3-aminopropyl)methylsulfonium-forming] | H+ + S-Adenosyl-L-methionine → CO2 + S-Adenosylmethioninamine | cytosol | 4.1.1.50 | - | -
S-Adenosylmethioninamine:putrescine 3-aminopropyltransferase | S-Adenosylmethioninamine + Putrescine ⇌ H+ + 5-Methylthioadenosine + Spermidine | cytosol | 2.5.1.16 | NZ_CP004372_1_2624018_2623209 | -
S-adenosylmethioninamine:spermidine 3-aminopropyltransferase | S-Adenosylmethioninamine + Spermidine ⇌ H+ + 5-Methylthioadenosine + Spermine | cytosol | 2.5.1.16 | NZ_CP004372_1_2624018_2623209 | -
S-adenosylmethioninamine:cadaverine 3-aminopropyltransferase | S-Adenosylmethioninamine + Cadaverine ⇌ H+ + 5-Methylthioadenosine + Aminopropylcadaverine | cytosol | 2.5.1.16 | NZ_CP004372_1_2624018_2623209 | -